One subsystem of Path2Models BMID000000141191, a genome-scale metabolic model of Acidaminococcus fermentans (strain ATCC 25085 / DSM 20731 / VR4): 1 reaction and 1 gene.
The model assigns no subsystems; reactions are grouped by the KEGG pathway of their KEGG reaction, so a group may be only a fragment of its pathway. Arrows are two-way because the pipeline did not curate directions.

reaction | equation | compartment | EC | gene rule | PMID
urea-1-carboxylate amidohydrolase | 3 H(+) + urea-1-carboxylate + H2O <=> 2 CO(2) + 2 NH4(+) | intracellular | 3.5.1.54 | MetaCyc_GHUL_1946_MONOMER | -

Subsystem: Atrazine degradation